Metabolic pathways - Shewanella livingstonensis (part 7 of 8)
KEGG pathway slj01100
Organism: Shewanella livingstonensis (Prokaryotes > Bacteria > other Gammaproteobacteria > Shewanella)
The steps and any description are KEGG's general ones. This genome's genes are matched to them by orthology.

## Further reactions
  2-(alpha-Hydroxypropyl)thiamine diphosphate <=> Enzyme N6-(S-propyldihydrolipoyl)lysine. 2-(alpha-Hydroxypropyl)thiamine diphosphate + Enzyme N6-(lipoyl)lysine <=> Enzyme N6-(S-propyldihydrolipoyl)lysine + Thiamin diphosphate (R10997, EC 1.2.4.4). Catalysed by 2-oxoisovalerate dehydrogenase E1 component subunit alpha: EGC82_11870; 2-oxoisovalerate dehydrogenase E1 component subunit beta: EGC82_11865.
  (S)-3-Methyl-2-oxopentanoic acid <=> L-Isoleucine. L-Isoleucine + NAD+ + H2O <=> (S)-3-Methyl-2-oxopentanoic acid + Ammonia + NADH + H+ (R02196, EC 1.4.1.9). Catalysed by leucine dehydrogenase: EGC82_09810.
  (S)-3-Methyl-2-oxopentanoic acid <=> [Dihydrolipoyllysine-residue (2-methylpropanoyl)transferase] S-(2-methylbutanoyl)dihydrolipoyllysine. (S)-3-Methyl-2-oxopentanoic acid + Enzyme N6-(lipoyl)lysine <=> [Dihydrolipoyllysine-residue (2-methylpropanoyl)transferase] S-(2-methylbutanoyl)dihydrolipoyllysine + CO2 (R04225, EC 1.2.4.4). Catalysed by 2-oxoisovalerate dehydrogenase E1 component subunit alpha: EGC82_11870; 2-oxoisovalerate dehydrogenase E1 component subunit beta: EGC82_11865.
  (S)-2-Methylbutanoyl-CoA <=> [Dihydrolipoyllysine-residue (2-methylpropanoyl)transferase] S-(2-methylbutanoyl)dihydrolipoyllysine. (S)-2-Methylbutanoyl-CoA + Enzyme N6-(dihydrolipoyl)lysine <=> CoA + [Dihydrolipoyllysine-residue (2-methylpropanoyl)transferase] S-(2-methylbutanoyl)dihydrolipoyllysine (R03174, EC 2.3.1.168). Catalysed by 2-oxoisovalerate dehydrogenase E2 component (dihydrolipoyl transacylase): EGC82_11860.
  alpha-D-Glucose <=> D-Fructose (R00878, EC 5.3.1.5). Catalysed by xylose isomerase: xylA (EGC82_11055).
  D-Fructose <=> D-Fructose 6-phosphate. ATP + D-Fructose <=> ADP + D-Fructose 6-phosphate (R00760, EC 2.7.1.4). Catalysed by fructokinase: EGC82_14715.
  D-Fructose 1-phosphate <=> Glycerone phosphate. D-Fructose 1-phosphate <=> Glycerone phosphate + D-Glyceraldehyde (R02568, EC 4.1.2.13). Catalysed by fructose-bisphosphate aldolase, class II: EGC82_18345.
  alpha-D-Glucose <=> beta-D-Glucose (R01602, EC 5.1.3.3). Catalysed by aldose 1-epimerase: EGC82_20455.
  alpha-D-Glucose <=> Dextrin. Dextrin + H2O <=> D-Glucose + Dextrin (R01791, EC 3.2.1.3). Catalysed by glucoamylase: EGC82_12865.
  alpha-D-Glucose 6-phosphate <=> alpha-D-Glucose. Protein N(pi)-phospho-L-histidine + D-Glucose <=> Protein histidine + alpha-D-Glucose 6-phosphate (R02738, EC 2.7.1.199). Catalysed by sugar PTS system EIIA component: EGC82_12920; glucose PTS system EIICB or EIICBA component: EGC82_15010.
  CTP <=> CMP. CTP + H2O <=> CMP + Diphosphate (R00515, EC 3.6.1.9, 3.6.1.-). Catalysed by nucleoside triphosphate diphosphatase: EGC82_06925; nucleoside triphosphate pyrophosphatase: EGC82_03165.
  CMP <=> Cytosine. CMP + H2O <=> Cytosine + D-Ribose 5-phosphate (R00510, EC 3.2.2.10). Catalysed by pyrimidine/purine-5'-nucleotide nucleosidase: EGC82_15745.
  CMP <=> Cytidine. CMP + H2O <=> Cytidine + Orthophosphate (R00511, EC 3.1.3.5, 3.1.3.-). Catalysed by 5'-nucleotidase: EGC82_00760, EGC82_07280; 5'-nucleotidase: EGC82_09405; 5'/3'-nucleotidase: surE; pyrimidine 5'-nucleotidase: EGC82_03300; 5'-nucleotidase / UDP-sugar diphosphatase: EGC82_09615.
  Cytidine <=> Uridine. Cytidine + H2O <=> Uridine + Ammonia (R01878, EC 3.5.4.5). Catalysed by cytidine deaminase: EGC82_13310.
  Uridine <=> Uracil. Uridine + H2O <=> Uracil + D-Ribose (R01080, EC 3.2.2.3, 3.2.2.8). Catalysed by pyrimidine-specific ribonucleoside hydrolase: rihA (EGC82_00830).
  Cytidine <=> Cytosine. Cytidine + H2O <=> Cytosine + D-Ribose (R02137, EC 3.2.2.8). Catalysed by pyrimidine-specific ribonucleoside hydrolase: rihA.
  Cytidine <=> Cytosine. Cytidine + Orthophosphate <=> Cytosine + alpha-D-Ribose 1-phosphate (R02296, EC 2.4.2.2). Catalysed by purine/pyrimidine-nucleoside phosphorylase: EGC82_20865.
  CMP <=> Cytidine. ATP + Cytidine <=> ADP + CMP (R00513, EC 2.7.1.48). Catalysed by uridine kinase: EGC82_09915.
  CMP <=> Cytidine. UTP + Cytidine <=> UDP + CMP (R00516). Catalysed by uridine kinase: EGC82_09915.
  CMP <=> Cytidine. GTP + Cytidine <=> GDP + CMP (R00517, EC 2.7.1.48). Catalysed by uridine kinase: EGC82_09915.
  CMP <=> Cytidine. dATP + Cytidine <=> dADP + CMP (R01548). Catalysed by uridine kinase: EGC82_09915.
  CMP <=> Cytidine. dGTP + Cytidine <=> dGDP + CMP (R02091). Catalysed by uridine kinase: EGC82_09915.
  CMP <=> Cytidine. dCTP + Cytidine <=> dCDP + CMP (R02371). Catalysed by uridine kinase: EGC82_09915.
  CMP <=> Cytidine. dUTP + Cytidine <=> dUDP + CMP (R02372). Catalysed by uridine kinase: EGC82_09915.
  CDP <=> CMP. ATP + CMP <=> ADP + CDP (R00512, EC 2.7.4.25). Catalysed by CMP/dCMP kinase: EGC82_10565.
  dCTP <=> dUTP. dCTP + H2O <=> dUTP + Ammonia (R02325, EC 3.5.4.13). Catalysed by dCTP deaminase: EGC82_09920.
  dUDP <=> dUMP. ATP + dUMP <=> ADP + dUDP (R02098, EC 2.7.4.9). Catalysed by dTMP kinase: EGC82_09935.
  dUMP <=> dCMP. dCMP + H2O <=> dUMP + Ammonia (R01663, EC 3.5.4.12). Catalysed by dCMP deaminase: EGC82_19680.
  dUTP <=> UTP. UTP + Formate <=> dUTP + CO2 + H2O (R11635, EC 1.1.98.6). Catalysed by ribonucleoside-triphosphate reductase (formate): EGC82_08885.
  CTP <=> dCTP. CTP + Formate <=> dCTP + CO2 + H2O (R11636, EC 1.1.98.6). Catalysed by ribonucleoside-triphosphate reductase (formate): EGC82_08885.
  Glutaconyl-1-CoA <=> Crotonoyl-CoA. Glutaconyl-1-CoA <=> Crotonoyl-CoA + CO2 (R03028, EC 1.3.8.6, 7.2.4.5). Catalysed by carboxybiotin decarboxylase: EGC82_07040.
  L-Serine <=> D-Serine (R00589, EC 5.1.1.10). Catalysed by amino-acid racemase: EGC82_12060.
  L-Serine <=> Dehydroalanine. L-Serine <=> Dehydroalanine + H2O (R00590, EC 4.3.1.17). Catalysed by L-serine dehydratase: EGC82_13540, EGC82_17930.
  L-Serine <=> 5,10-Methylenetetrahydromethanopterin. L-Serine + 5,6,7,8-Tetrahydromethanopterin <=> 5,10-Methylenetetrahydromethanopterin + Glycine + H2O (R09099, EC 2.1.2.1). Catalysed by glycine hydroxymethyltransferase: EGC82_06840.
  N-Acetyl-D-glucosamine <=> N-Acetyl-alpha-D-glucosamine 1-phosphate. N-Acetyl-D-glucosamine + ATP <=> N-Acetyl-alpha-D-glucosamine 1-phosphate + ADP (R08968, EC 2.7.1.162, 2.7.1.-). Catalysed by N-acetylmuramate 1-kinase: EGC82_17455.
  Chitobiose <=> N-Acetyl-D-glucosamine. Chitobiose + H2O <=> 2 N-Acetyl-D-glucosamine (R00022, EC 3.2.1.52). Catalysed by beta-N-acetylhexosaminidase: EGC82_13535.
  Uroporphyrinogen I <=> Coproporphyrinogen I. Uroporphyrinogen I <=> Coproporphyrinogen I + 4 CO2 (R04972, EC 4.1.1.37). Catalysed by uroporphyrinogen decarboxylase: EGC82_03925.
  Heme <=> Heme O. Heme + H2O + trans,trans-Farnesyl diphosphate <=> Heme O + Diphosphate (R07411, EC 2.5.1.141). Catalysed by heme o synthase: EGC82_00030, EGC82_02280.
  Hydroxyproline <=> L-1-Pyrroline-3-hydroxy-5-carboxylate. Hydroxyproline + NAD+ <=> L-1-Pyrroline-3-hydroxy-5-carboxylate + NADH + H+ (R03291, EC 1.5.1.2). Catalysed by pyrroline-5-carboxylate reductase: EGC82_05455, EGC82_16460.
  Hydroxyproline <=> L-1-Pyrroline-3-hydroxy-5-carboxylate. Hydroxyproline + NADP+ <=> L-1-Pyrroline-3-hydroxy-5-carboxylate + NADPH + H+ (R03293, EC 1.5.1.2). Catalysed by pyrroline-5-carboxylate reductase: EGC82_05455, EGC82_16460.
  alpha-D-Ribose 1-phosphate <=> D-Ribose 5-phosphate (R01057, EC 5.4.2.2, 5.4.2.7). Catalysed by phosphoglucomutase: EGC82_11995; phosphopentomutase: EGC82_06710.
  UMP <=> UTP. UTP + H2O <=> UMP + Diphosphate (R00662, EC 3.6.1.9, 3.6.1.-). Catalysed by nucleoside triphosphate diphosphatase: EGC82_06925; nucleoside triphosphate pyrophosphatase: EGC82_03165; UTP pyrophosphatase: EGC82_08865.
  UMP <=> Uridine. UMP + H2O <=> Uridine + Orthophosphate (R00963, EC 3.1.3.5, 3.1.3.-). Catalysed by 5'-nucleotidase: EGC82_00760, EGC82_07280; 5'-nucleotidase: EGC82_09405; 5'/3'-nucleotidase: surE; pyrimidine 5'-nucleotidase: EGC82_03300; 5'-nucleotidase / UDP-sugar diphosphatase: EGC82_09615.
  UMP <=> Uracil. UMP + Diphosphate <=> Uracil + 5-Phospho-alpha-D-ribose 1-diphosphate (R00966, EC 2.4.2.9). Catalysed by uracil phosphoribosyltransferase: EGC82_14035.
  UMP <=> Uridine. UTP + Uridine <=> UDP + UMP (R00967). Catalysed by uridine kinase: EGC82_09915.
  UMP <=> Uridine. GTP + Uridine <=> GDP + UMP (R00968, EC 2.7.1.48). Catalysed by uridine kinase: EGC82_09915.
  UMP <=> Uridine. ITP + Uridine <=> IDP + UMP (R00970). Catalysed by uridine kinase: EGC82_09915.
  UMP <=> Uridine. dGTP + Uridine <=> dGDP + UMP (R01880). Catalysed by uridine kinase: EGC82_09915.
  UMP <=> Uridine. dTTP + Uridine <=> dTDP + UMP (R02097). Catalysed by uridine kinase: EGC82_09915.
  UMP <=> Uridine. dCTP + Uridine <=> dCDP + UMP (R02327). Catalysed by uridine kinase: EGC82_09915.
  UMP <=> Uridine. dUTP + Uridine <=> dUDP + UMP (R02332). Catalysed by uridine kinase: EGC82_09915.
  UMP <=> Uracil. UMP + H2O <=> Uracil + D-Ribose 5-phosphate (R12955, EC 3.2.2.10). Catalysed by pyrimidine/purine-5'-nucleotide nucleosidase: EGC82_15745.
  Riboflavin <=> FMN. FMN + H2O <=> Riboflavin + Orthophosphate (R00548, EC 3.1.3.102). Catalysed by FMN hydrolase / 5-amino-6-(5-phospho-D-ribitylamino)uracil phosphatase: EGC82_03750.
  Thiamin diphosphate <=> Thiamin monophosphate. Thiamin diphosphate + H2O <=> Thiamin monophosphate + Orthophosphate (R00615, EC 3.6.1.-). Catalysed by ribosome biogenesis GTPase / thiamine phosphate phosphatase: rsgA.
  Thiamin diphosphate <=> Thiamin triphosphate. Thiamin diphosphate + ADP <=> Thiamin triphosphate + AMP (R11319, EC 2.7.4.3). Catalysed by adenylate kinase: EGC82_09075.
  Inositol 1-phosphate <=> myo-Inositol. Inositol 1-phosphate + H2O <=> myo-Inositol + Orthophosphate (R01185, EC 3.1.3.25). Catalysed by myo-inositol-1(or 4)-monophosphatase: EGC82_08945.
  2-Polyprenyl-6-methoxyphenol <=> 2-Polyprenyl-6-methoxy-1,4-benzoquinone. 2-Polyprenyl-6-methoxyphenol + Oxygen <=> 2-Polyprenyl-6-methoxy-1,4-benzoquinone + H2O (R08773, EC 1.14.13.-). Catalysed by 2-octaprenyl-6-methoxyphenol hydroxylase: ubiH.
  2-Polyprenyl-6-methoxy-1,4-benzoquinone <=> 2-Polyprenyl-3-methyl-6-methoxy-1,4-benzoquinone. 2-Polyprenyl-6-methoxy-1,4-benzoquinone + S-Adenosyl-L-methionine <=> 2-Polyprenyl-3-methyl-6-methoxy-1,4-benzoquinone + S-Adenosyl-L-homocysteine (R08774). Catalysed by demethylmenaquinone methyltransferase / 2-methoxy-6-polyprenyl-1,4-benzoquinol methylase: ubiE.
  2-Polyprenyl-3-methyl-6-methoxy-1,4-benzoquinone <=> 2-Polyprenyl-3-methyl-5-hydroxy-6-methoxy-1,4-benzoquinone. 2-Polyprenyl-3-methyl-6-methoxy-1,4-benzoquinone + Reduced acceptor + Oxygen <=> 2-Polyprenyl-3-methyl-5-hydroxy-6-methoxy-1,4-benzoquinone + Acceptor + H2O (R08775, EC 1.14.13.-). Catalysed by 3-demethoxyubiquinol 3-hydroxylase: EGC82_17795.
  Links Ubiquinol and Ubiquinone. 2 Ubiquinol + Oxygen + 4 H+ <=> 2 Ubiquinone + 2 H2O + 4 H+ (R11325, EC 7.1.1.7). Catalysed by cytochrome bd ubiquinol oxidase subunit I: EGC82_07445; cytochrome bd ubiquinol oxidase subunit II: cydB (EGC82_07450).
  Links Ubiquinol and Ubiquinone. 2 Ubiquinol + Oxygen + 8 H+ <=> 2 Ubiquinone + 2 H2O + 8 H+ (R11335, EC 7.1.1.3). Catalysed by cytochrome o ubiquinol oxidase subunit II: cyoA (EGC82_02300); cytochrome o ubiquinol oxidase subunit I: cyoB (EGC82_02295).
  meso-2,6-Diaminoheptanedioate <=> UDP-N-acetylmuramoyl-L-alanyl-gamma-D-glutamyl-meso-2,6-diaminopimelate. ATP + UDP-N-acetylmuramoyl-L-alanyl-D-glutamate + meso-2,6-Diaminoheptanedioate <=> ADP + Orthophosphate + UDP-N-acetylmuramoyl-L-alanyl-gamma-D-glutamyl-meso-2,6-diaminopimelate (R02788, EC 6.3.2.13). Catalysed by UDP-N-acetylmuramoyl-L-alanyl-D-glutamate--2,6-diaminopimelate ligase: EGC82_02770.
  UDP-N-acetylmuramoyl-L-alanyl-gamma-D-glutamyl-meso-2,6-diaminopimelate <=> UDP-N-acetylmuramoyl-L-alanyl-D-glutamyl-6-carboxy-L-lysyl-D-alanyl-D-alanine. ATP + UDP-N-acetylmuramoyl-L-alanyl-gamma-D-glutamyl-meso-2,6-diaminopimelate + D-Alanyl-D-alanine <=> ADP + Orthophosphate + UDP-N-acetylmuramoyl-L-alanyl-D-glutamyl-6-carboxy-L-lysyl-D-alanyl-D-alanine (R04617, EC 6.3.2.10). Catalysed by UDP-N-acetylmuramoyl-tripeptide--D-alanyl-D-alanine ligase: murF (EGC82_02775).
  UDP-N-acetylmuramoyl-L-alanyl-D-glutamyl-6-carboxy-L-lysyl-D-alanyl-D-alanine <=> Undecaprenyl-diphospho-N-acetylmuramoyl-L-alanyl-D-glutamyl-meso-2,6-diaminopimeloyl-D-alanyl-D-alanine. UDP-N-acetylmuramoyl-L-alanyl-D-glutamyl-6-carboxy-L-lysyl-D-alanyl-D-alanine + di-trans,poly-cis-Undecaprenyl phosphate <=> UMP + Undecaprenyl-diphospho-N-acetylmuramoyl-L-alanyl-D-glutamyl-meso-2,6-diaminopimeloyl-D-alanyl-D-alanine (R05630, EC 2.7.8.13). Catalysed by phospho-N-acetylmuramoyl-pentapeptide-transferase: EGC82_02780.
  Undecaprenyl-diphospho-N-acetylmuramoyl-L-alanyl-D-glutamyl-meso-2,6-diaminopimeloyl-D-alanyl-D-alanine <=> Undecaprenyl-diphospho-N-acetylmuramoyl-(N-acetylglucosamine)-L-alanyl-D-glutamyl-meso-2,6-diaminopimeloyl-D-alanyl-D-alanine. Undecaprenyl-diphospho-N-acetylmuramoyl-L-alanyl-D-glutamyl-meso-2,6-diaminopimeloyl-D-alanyl-D-alanine + UDP-N-acetyl-alpha-D-glucosamine <=> Undecaprenyl-diphospho-N-acetylmuramoyl-(N-acetylglucosamine)-L-alanyl-D-glutamyl-meso-2,6-diaminopimeloyl-D-alanyl-D-alanine + UDP (R05032, EC 2.4.1.227). Catalysed by UDP-N-acetylglucosamine--N-acetylmuramyl-(pentapeptide) pyrophosphoryl-undecaprenol N-acetylglucosamine transferase: murG (EGC82_02795).
  UDP-glucose <=> D-Glucose 1-phosphate. UDP-glucose + H2O <=> UMP + D-Glucose 1-phosphate (R00287, EC 3.6.1.9). Catalysed by nucleoside triphosphate diphosphatase: EGC82_06925.
  Sucrose <=> D-Glucose + D-Fructose. Sucrose + H2O <=> D-Fructose + D-Glucose (R00801, EC 3.2.1.20). Catalysed by alpha-glucosidase: EGC82_12735, EGC82_12855.
  Sucrose <=> D-Glucose 1-phosphate. Sucrose + Orthophosphate <=> D-Fructose + D-Glucose 1-phosphate (R00803, EC 2.4.1.7). Catalysed by sucrose phosphorylase: EGC82_16400.
  Cellobiose <=> D-Glucose. Cellobiose + H2O <=> 2 D-Glucose (R00306, EC 3.2.1.21). Catalysed by beta-glucosidase: EGC82_14735, EGC82_14790; beta-glucosidase: EGC82_14745.
  Cellodextrin <=> Cellobiose. Cellodextrin + (n-2) H2O <=> (n-2) D-Glucose + Cellobiose (R02887, EC 3.2.1.21). Catalysed by beta-glucosidase: EGC82_14735, EGC82_14790; beta-glucosidase: EGC82_14745.
  beta-D-Glucoside <=> D-Glucose. beta-D-Glucoside + H2O <=> D-Glucose + ROH (R03527, EC 3.2.1.21). Catalysed by beta-glucosidase: EGC82_14735, EGC82_14790; beta-glucosidase: EGC82_14745.
  O-Succinyl-L-homoserine <=> 2-Oxobutanoate. O-Succinyl-L-homoserine + H2O <=> 2-Oxobutanoate + Succinate + Ammonia (R00999, EC 2.5.1.48). Catalysed by cystathionine gamma-synthase: metB.
  O-Succinyl-L-homoserine <=> L-Homocysteine. O-Succinyl-L-homoserine + Hydrogen sulfide <=> L-Homocysteine + Succinate (R01288, EC 2.5.1.48). Catalysed by cystathionine gamma-synthase: metB.
  (Indol-3-yl)acetamide <=> Indole-3-acetate. (Indol-3-yl)acetamide + H2O <=> Indole-3-acetate + Ammonia (R03096, EC 3.5.1.4). Catalysed by amidase: EGC82_12365.
  3-Hydroxyanthranilate <=> Cinnavalininate. 2 3-Hydroxyanthranilate + 4 Oxygen <=> Cinnavalininate + 2 Superoxide + 2 Hydrogen peroxide + 2 H+ (R02670, EC 1.11.1.21, 1.11.1.6). Catalysed by catalase: EGC82_00135; catalase-peroxidase: katG.
  Nicotinate D-ribonucleotide <=> Deamino-NAD+. Deamino-NAD+ + H2O <=> AMP + Nicotinate D-ribonucleotide (R03004, EC 3.6.1.9). Catalysed by nucleoside triphosphate diphosphatase: EGC82_06925.
  Nicotinate D-ribonucleotide <=> Nicotinate D-ribonucleoside. Nicotinate D-ribonucleotide + H2O <=> Nicotinate D-ribonucleoside + Orthophosphate (R03346, EC 3.1.3.5). Catalysed by 5'-nucleotidase: EGC82_00760, EGC82_07280; 5'-nucleotidase: EGC82_09405; 5'/3'-nucleotidase: surE; 5'-nucleotidase / UDP-sugar diphosphatase: EGC82_09615.
  Nicotinate D-ribonucleoside <=> Nicotinate. Nicotinate D-ribonucleoside + Orthophosphate <=> Nicotinate + alpha-D-Ribose 1-phosphate + H+ (R02295, EC 2.4.2.1). Catalysed by purine-nucleoside phosphorylase: deoD.
  NAD+ <=> NADP+. ATP + NAD+ <=> ADP + NADP+ (R00104, EC 2.7.1.23). Catalysed by NAD+ kinase: EGC82_15830.
  NAD+ <=> Nicotinamide. NAD+ + Histone N6-acetyl-L-lysine + H2O <=> Nicotinamide + Histone-L-lysine + O-Acetyl-ADP-ribose + H+ (R10633, EC 2.3.1.286). Catalysed by NAD-dependent protein deacetylase/lipoamidase: EGC82_09465.
  NAD+ <=> Nicotinamide. NAD+ + Protein N6-acetyl-L-lysine + H2O <=> Nicotinamide + Protein lysine + O-Acetyl-ADP-ribose + H+ (R10634, EC 2.3.1.286). Catalysed by NAD-dependent protein deacetylase/lipoamidase: EGC82_09465.
  NAD+ <=> NADP+. NADPH + NAD+ + H+ <=> NADP+ + NADH + H+ (R13176, EC 7.1.1.1). Catalysed by proton-translocating NAD(P)+ transhydrogenase subunit alpha: EGC82_04995; proton-translocating NAD(P)+ transhydrogenase subunit beta: EGC82_04990.
  dGDP <=> dGTP. dGTP + Pyruvate <=> dGDP + Phosphoenolpyruvate (R01858, EC 2.7.1.40). Catalysed by pyruvate kinase: pyk.
  dGDP <=> dGMP. ATP + dGMP <=> ADP + dGDP (R02090, EC 2.7.4.8). Catalysed by guanylate kinase: EGC82_03285.
  dCDP <=> dCMP. ATP + dCMP <=> ADP + dCDP (R01665, EC 2.7.4.25). Catalysed by CMP/dCMP kinase: EGC82_10565.
  4-Methyl-2-oxopentanoate <=> L-Leucine. L-Leucine + H2O + NAD+ <=> 4-Methyl-2-oxopentanoate + Ammonia + NADH + H+ (R01088, EC 1.4.1.9). Catalysed by leucine dehydrogenase: EGC82_09810.
  Links Enzyme N6-(lipoyl)lysine + 4-Methyl-2-oxopentanoate and [Dihydrolipoyllysine-residue (2-methylpropanoyl)transferase] S-(3-methylbutanoyl)dihydrolipoyllysine. 4-Methyl-2-oxopentanoate + Enzyme N6-(lipoyl)lysine <=> [Dihydrolipoyllysine-residue (2-methylpropanoyl)transferase] S-(3-methylbutanoyl)dihydrolipoyllysine + CO2 (R01702, EC 1.2.4.4). Catalysed by 2-oxoisovalerate dehydrogenase E1 component subunit alpha: EGC82_11870; 2-oxoisovalerate dehydrogenase E1 component subunit beta: EGC82_11865.
  (Alginate)n <=> Oligouronide with 4-deoxy-alpha-L-erythro-hex-4-enopyranuronosyl group (R03706, EC 4.2.2.3). Catalysed by poly(beta-D-mannuronate) lyase: EGC82_17615.
  2-(alpha-D-Mannosyl)-3-phosphoglycerate <=> 2-O-(alpha-D-Mannosyl)-D-glycerate. 2-(alpha-D-Mannosyl)-3-phosphoglycerate + H2O <=> 2-O-(alpha-D-Mannosyl)-D-glycerate + Orthophosphate (R05790, EC 3.1.3.70). Catalysed by mannosyl-3-phosphoglycerate phosphatase: EGC82_16410.
  L-Alanine <=> Pyruvate. L-Alanine + NAD+ + H2O <=> Pyruvate + Ammonia + NADH + H+ (R00396, EC 1.4.1.1). Catalysed by alanine dehydrogenase: ald (EGC82_12715).
  L-Alanine <=> D-Alanine (R00401, EC 5.1.1.1). Catalysed by alanine racemase: alr (EGC82_19045).
  Formate <=> CO2. Formate + NAD+ <=> H+ + CO2 + NADH (R00519, EC 1.17.1.9). Catalysed by formate dehydrogenase major subunit: EGC82_01420, EGC82_05610; formate dehydrogenase iron-sulfur subunit: EGC82_01425; formate dehydrogenase subunit gamma: EGC82_01430.
  4-Guanidinobutanamide <=> 4-Guanidinobutanoate. 4-Guanidinobutanamide + H2O <=> 4-Guanidinobutanoate + Ammonia (R03180, EC 3.5.1.4). Catalysed by amidase: EGC82_12365.
  L-Arginine <=> D-Arginine (R00567, EC 5.1.1.10). Catalysed by amino-acid racemase: EGC82_12060.
  Indole <=> L-Tryptophan. L-Serine + Indole <=> L-Tryptophan + H2O (R00674, EC 4.2.1.20). Catalysed by tryptophan synthase alpha chain: EGC82_14195; tryptophan synthase beta chain: trpB.
  Pyridoxal phosphate <=> Pyridoxamine phosphate. Pyridoxamine phosphate + H2O + Oxygen <=> Pyridoxal phosphate + Ammonia + Hydrogen peroxide (R00277, EC 1.4.3.5). Catalysed by pyridoxamine 5'-phosphate oxidase: pdxH.
  D-Gluconic acid <=> D-Glucono-1,5-lactone. D-Glucono-1,5-lactone + H2O <=> D-Gluconic acid (R01519, EC 3.1.1.17). Catalysed by gluconolactonase: EGC82_11120.
  O-Phospho-L-serine <=> L-Cysteine. O-Phospho-L-serine + Hydrogen sulfide <=> L-Cysteine + Orthophosphate (R07274, EC 2.5.1.47). Catalysed by cysteine synthase: EGC82_12175.
  Thymine <=> Thymidine. Thymidine + Orthophosphate <=> Thymine + 2-Deoxy-D-ribose 1-phosphate (R01570, EC 2.4.2.2, 2.4.2.4). Catalysed by thymidine phosphorylase: deoA (EGC82_06705); purine/pyrimidine-nucleoside phosphorylase: EGC82_20865.
  Thymidine <=> dTMP. ATP + Thymidine <=> ADP + dTMP (R01567, EC 2.7.1.21). Catalysed by thymidine kinase: EGC82_15595.
  dTTP <=> dTMP. dTTP + H2O <=> dTMP + Diphosphate (R11323, EC 3.6.1.9, 3.6.1.-). Catalysed by nucleoside triphosphate diphosphatase: EGC82_06925; nucleoside triphosphate pyrophosphatase: EGC82_03165.
  dTMP <=> Thymine. dTMP + H2O <=> Thymine + 2-Deoxy-D-ribose 1-phosphate (R12956, EC 3.2.2.10). Catalysed by pyrimidine/purine-5'-nucleotide nucleosidase: EGC82_15745.
  Thymidine <=> dTMP. dTMP + H2O <=> Thymidine + Orthophosphate (R01569, EC 3.1.3.5, 3.1.3.89, 3.1.3.-). Catalysed by 5'-nucleotidase: EGC82_00760, EGC82_07280; 5'-nucleotidase: EGC82_09405; 5'/3'-nucleotidase: surE; 5'-deoxynucleotidase: EGC82_12045; pyrimidine 5'-nucleotidase: EGC82_03300; 5'-nucleotidase / UDP-sugar diphosphatase: EGC82_09615.
  7,8-Diaminononanoate <=> 8-Amino-7-(carboxyamino)nonanoate. 7,8-Diaminononanoate + CO2 <=> 8-Amino-7-(carboxyamino)nonanoate (R12933, EC 6.3.3.3). Catalysed by dethiobiotin synthetase: bioD.
  3-Hydroxypimeloyl-CoA <=> 3-Oxopimeloyl-CoA. 3-Hydroxypimeloyl-CoA + NAD+ <=> 3-Oxopimeloyl-CoA + NADH + H+ (R05305, EC 1.1.1.35). Catalysed by 3-hydroxyacyl-CoA dehydrogenase / enoyl-CoA hydratase / 3-hydroxybutyryl-CoA epimerase: fadJ; 3-hydroxyacyl-CoA dehydrogenase / enoyl-CoA hydratase / 3-hydroxybutyryl-CoA epimerase / enoyl-CoA isomerase: fadB.
  3-Oxopimeloyl-CoA <=> Glutaryl-CoA. 3-Oxopimeloyl-CoA + CoA <=> Glutaryl-CoA + Acetyl-CoA (R05586, EC 2.3.1.16). Catalysed by acetyl-CoA acyltransferase: EGC82_10885, fadA, fadI.
  Biotin <=> Biotinyl-5'-AMP. ATP + Biotin <=> Diphosphate + Biotinyl-5'-AMP (R01074, EC 6.3.4.15). Catalysed by BirA family transcriptional regulator, biotin operon repressor / biotin---[acetyl-CoA-carboxylase] ligase: birA (EGC82_01830).
  Biotinyl-5'-AMP <=> Holo-[carboxylase]. Biotinyl-5'-AMP + Apo-[carboxylase] <=> AMP + Holo-[carboxylase] (R05145, EC 6.3.4.15). Catalysed by BirA family transcriptional regulator, biotin operon repressor / biotin---[acetyl-CoA-carboxylase] ligase: birA.
  HCO3- <=> CO2. HCO3- + H+ <=> CO2 + H2O (R10092, EC 4.2.1.1). Catalysed by carbonic anhydrase: EGC82_12945.
  Starch <=> alpha-D-Glucose. Starch + H2O <=> D-Glucose + Starch (R01790, EC 3.2.1.3). Catalysed by glucoamylase: EGC82_12865.
  Maltose <=> D-Glucose. Maltose + H2O <=> 2 D-Glucose (R00028, EC 3.2.1.20). Catalysed by alpha-glucosidase: EGC82_12735, EGC82_12855.
  Maltose <=> D-Glucose. Amylose + n D-Glucose <=> n Maltose (R05196, EC 2.4.1.25). Catalysed by 4-alpha-glucanotransferase: malQ.
  Tetrahydrobiopterin <=> 4a-Hydroxytetrahydrobiopterin. L-Phenylalanine + Tetrahydrobiopterin + Oxygen <=> L-Tyrosine + 4a-Hydroxytetrahydrobiopterin (R07211, EC 1.14.16.1). Catalysed by phenylalanine-4-hydroxylase: EGC82_14685.
  4a-Hydroxytetrahydrobiopterin <=> Dihydrobiopterin. 4a-Hydroxytetrahydrobiopterin <=> Dihydrobiopterin + H2O (R04734, EC 4.2.1.96). Catalysed by 4a-hydroxytetrahydrobiopterin dehydratase: EGC82_14680.
  Tetrahydrobiopterin <=> 7,8-Dihydrobiopterin. Tetrahydrobiopterin + NADP+ <=> 7,8-Dihydrobiopterin + NADPH + H+ (R11765, EC 1.5.1.3). Catalysed by dihydrofolate reductase: EGC82_17515.
  Naringenin <=> Naringenin 7-O-beta-D-glucoside. Naringenin 7-O-beta-D-glucoside + H2O <=> Naringenin + beta-D-Glucose (R13081, EC 3.2.1.21). Catalysed by beta-glucosidase: EGC82_14735, EGC82_14790; beta-glucosidase: EGC82_14745.
  (S)-4-Hydroxymandelonitrile <=> Dhurrin. Dhurrin + H2O <=> (S)-4-Hydroxymandelonitrile + beta-D-Glucose (R10035, EC 3.2.1.21). Catalysed by beta-glucosidase: EGC82_14735, EGC82_14790; beta-glucosidase: EGC82_14745.
  Reduced FMN <=> Prenylated FMNH2. Dimethylallyl phosphate + Reduced FMN <=> Prenylated FMNH2 + Orthophosphate (R11225, EC 2.5.1.129). Catalysed by flavin prenyltransferase: EGC82_04745.
  S-(Hydroxymethyl)glutathione <=> S-Formylglutathione. S-(Hydroxymethyl)glutathione + NAD+ <=> S-Formylglutathione + NADH + H+ (R06983, EC 1.1.1.284). Catalysed by S-(hydroxymethyl)glutathione dehydrogenase / alcohol dehydrogenase: EGC82_01080.
  S-Formylglutathione <=> Formate. S-Formylglutathione + H2O <=> Formate + Glutathione (R00527, EC 3.1.2.12). Catalysed by S-formylglutathione hydrolase: fghA (EGC82_01075).
  Molybdoenzyme molybdenum cofactor <=> Guanylyl molybdenum cofactor. Molybdoenzyme molybdenum cofactor + GTP <=> Guanylyl molybdenum cofactor + Diphosphate (R11581, EC 2.7.7.77). Catalysed by molybdenum cofactor guanylyltransferase: mobA (EGC82_00330).
  Molybdoenzyme molybdenum cofactor <=> Cytidylyl molybdenum cofactor. Molybdoenzyme molybdenum cofactor + CTP <=> Cytidylyl molybdenum cofactor + Diphosphate (R11582, EC 2.7.7.76). Catalysed by molybdenum cofactor cytidylyltransferase: EGC82_14245.
  Acrylic acid <=> Propanoate (R13556, EC 1.3.-.-). Catalysed by acrylate reductase flavoprotein subunit: EGC82_00215.
  Propanoate <=> Propanoyl-CoA. ATP + Propanoate + CoA <=> AMP + Diphosphate + Propanoyl-CoA (R00925, EC 6.2.1.1, 6.2.1.17). Catalysed by acetyl-CoA synthetase: acs; propionyl-CoA synthetase: EGC82_15530.
  Propanoate <=> Propanoyl phosphate. ATP + Propanoate <=> ADP + Propanoyl phosphate (R01353, EC 2.7.2.1). Catalysed by acetate kinase: EGC82_08705.
  myo-Inositol 4-phosphate <=> myo-Inositol. myo-Inositol 4-phosphate + H2O <=> myo-Inositol + Orthophosphate (R01186, EC 3.1.3.25). Catalysed by myo-inositol-1(or 4)-monophosphatase: EGC82_08945.
  Agmatine <=> N-Carbamoylputrescine. Agmatine + H2O <=> N-Carbamoylputrescine + Ammonia (R01416, EC 3.5.3.12). Catalysed by agmatine deiminase: aguA (EGC82_12370).
  Putrescine <=> 4-Aminobutyraldehyde. Putrescine + Pyruvate <=> 4-Aminobutyraldehyde + L-Alanine (R08714, EC 2.6.1.113). Catalysed by putrescine---pyruvate transaminase: EGC82_17225.
  3,4-Dihydroxymandelaldehyde <=> 3,4-Dihydroxyphenylethyleneglycol. 3,4-Dihydroxyphenylethyleneglycol + NAD+ <=> 3,4-Dihydroxymandelaldehyde + NADH + H+ (R04880, EC 1.1.1.1). Catalysed by S-(hydroxymethyl)glutathione dehydrogenase / alcohol dehydrogenase: EGC82_01080; acetaldehyde dehydrogenase / alcohol dehydrogenase: EGC82_12055; alcohol dehydrogenase: EGC82_15860.
  L-Glutamate 5-semialdehyde <=> L-Glutamate. L-Glutamate 5-semialdehyde + NAD+ + H2O <=> L-Glutamate + NADH + H+ (R00245, EC 1.2.1.88). Catalysed by RHH-type transcriptional regulator, proline utilization regulon repressor / proline dehydrogenase / delta 1-pyrroline-5-carboxylate dehydrogenase: putA.
  3'-Phosphoadenylyl sulfate <=> Adenylyl sulfate. 3'-Phosphoadenylyl sulfate + H2O <=> Adenylyl sulfate + Orthophosphate (R00508, EC 3.1.3.7). Catalysed by 3'(2'), 5'-bisphosphate nucleotidase: cysQ (EGC82_01740), cysQ (EGC82_14720).
  Raffinose <=> Sucrose. Raffinose + H2O <=> D-Galactose + Sucrose (R01103, EC 3.2.1.22). Catalysed by alpha-galactosidase: EGC82_00885.
  Melibiose <=> D-Glucose. Melibiose + H2O <=> D-Galactose + D-Glucose (R01101, EC 3.2.1.22). Catalysed by alpha-galactosidase: EGC82_00885.
  D-Gal alpha 1->6D-Gal alpha 1->6D-Glucose <=> D-Galactose. D-Gal alpha 1->6D-Gal alpha 1->6D-Glucose + H2O <=> D-Galactose + Melibiose (R05549, EC 3.2.1.22). Catalysed by alpha-galactosidase: EGC82_00885.
  Raffinose <=> Stachyose. Stachyose + H2O <=> Raffinose + D-Galactose (R03634, EC 3.2.1.22). Catalysed by alpha-galactosidase: EGC82_00885.
  sn-Glycerol 3-phosphate <=> Glycerone phosphate. sn-Glycerol 3-phosphate + NAD+ <=> Glycerone phosphate + NADH + H+ (R00842, EC 1.1.1.94). Catalysed by glycerol-3-phosphate dehydrogenase (NAD(P)+): EGC82_00785.
  sn-Glycerol 3-phosphate <=> Glycerone phosphate. sn-Glycerol 3-phosphate + NADP+ <=> Glycerone phosphate + NADPH + H+ (R00844, EC 1.1.1.94). Catalysed by glycerol-3-phosphate dehydrogenase (NAD(P)+): EGC82_00785.
  sn-Glycerol 3-phosphate <=> Glycerol. ATP + Glycerol <=> ADP + sn-Glycerol 3-phosphate (R00847, EC 2.7.1.30). Catalysed by glycerol kinase: glpK (EGC82_02740).
  sn-Glycerol 3-phosphate <=> Glycerone phosphate. sn-Glycerol 3-phosphate + FAD <=> Glycerone phosphate + FADH2 (R00848, EC 1.1.5.3). Catalysed by glycerol-3-phosphate dehydrogenase: EGC82_00910.
  sn-Glycerol 3-phosphate <=> 1-Acyl-sn-glycerol 3-phosphate. Acyl phosphate + sn-Glycerol 3-phosphate <=> 1-Acyl-sn-glycerol 3-phosphate + Orthophosphate (R12241, EC 2.3.1.275). Catalysed by acyl phosphate:glycerol-3-phosphate acyltransferase: plsY (EGC82_17135).
  1-Organyl-2-lyso-sn-glycero-3-phosphocholine <=> 1-Radyl-2-acyl-sn-glycero-3-phosphocholine. 1-Radyl-2-acyl-sn-glycero-3-phosphocholine + H2O <=> 1-Organyl-2-lyso-sn-glycero-3-phosphocholine + Carboxylate (R07387, EC 3.1.1.4). Catalysed by phospholipase A1/A2: EGC82_05020.
  1,2-Diacyl-sn-glycerol <=> Phosphatidate. ATP + 1,2-Diacyl-sn-glycerol <=> ADP + Phosphatidate (R02240, EC 2.7.1.107). Catalysed by diacylglycerol kinase (ATP): EGC82_00090, EGC82_13865.
  Lactosylceramide <=> Globotriaosylceramide. H2O + Globotriaosylceramide <=> D-Galactose + Lactosylceramide (R05961, EC 3.2.1.22). Catalysed by alpha-galactosidase: EGC82_00885.
  4-Deoxy-L-threo-hex-4-enopyranuronate <=> 5-Dehydro-4-deoxy-D-glucuronate (R13196, EC 4.2.99.25). Catalysed by unsaturated pyranuronate lyase: EGC82_17625.
  CDP-diacylglycerol <=> Phosphatidylglycerophosphate. CDP-diacylglycerol + sn-Glycerol 3-phosphate <=> CMP + Phosphatidylglycerophosphate (R01801, EC 2.7.8.5). Catalysed by CDP-diacylglycerol---glycerol-3-phosphate 3-phosphatidyltransferase: pgsA (EGC82_07940).
  Cardiolipin <=> Phosphatidylglycerol. 2 Phosphatidylglycerol <=> Cardiolipin + Glycerol (R07390, EC 2.7.8.-). Catalysed by cardiolipin synthase A/B: cls (EGC82_09270).
  D-Glucose 6-phosphate <=> D-Fructose 6-phosphate (R00771, EC 5.3.1.9). Catalysed by glucose-6-phosphate isomerase: EGC82_16680.
  Glutathione <=> Cys-Gly. Glutathione + H2O <=> Cys-Gly + L-Glutamate (R00494, EC 3.4.19.13). Catalysed by gamma-glutamyltranspeptidase / glutathione hydrolase: ggt (EGC82_09505).
  Cys-Gly <=> Glycine + L-Cysteine. Cys-Gly + H2O <=> L-Cysteine + Glycine (R00899, EC 3.4.11.1, 3.4.11.2, 3.4.11.23, 3.4.13.-). Catalysed by leucyl aminopeptidase: EGC82_06300, EGC82_06505; aminopeptidase N: EGC82_10000, pepN (EGC82_18540); dipeptidase D: EGC82_06500; PepB aminopeptidase: pepB (EGC82_18685).
